# RNA degradation - Actinoplanes sp. OR16
KEGG pathway acte03018
Organism: Actinoplanes sp. OR16 (Prokaryotes > Bacteria > Actinomycetota > Actinoplanes)
Genes are placed on KEGG's reference pathway by orthology. The organism may not use every step.
Only part of this genome's gene assignments is listed here.
Class: Genetic Information Processing > Folding, sorting and degradation

The correct processing, quality control and turnover of cellular RNA molecules are critical to many aspects in the expression of genetic information. In eukaryotes, two major pathways of mRNA decay exist and both pathways are initiated by poly(A) shortening of the mRNA. In the 5' to 3' pathway, this is followed by decapping which then permits the 5' to 3' exonucleolytic degradation of transcripts. In the 3' to 5' pathway, the exosome, a large multisubunit complex, plays a key role. The exosome exists in archaeal cells, too. In bacteria, endoribonuclease E, a key enzyme involved in RNA decay and processing, organizes a protein complex called degradosome. RNase E or R interacts with the phosphate-dependent exoribonuclease polynucleotide phosphorylase, DEAD-box helicases, and additional factors in the RNA-degrading complex.

## Genes
* ppk (ACTI_11080): polyphosphate kinase [K00937; EC 2.7.4.1]
* pnp (ACTI_09760): polyribonucleotide nucleotidyltransferase [K00962; EC 2.7.7.8]
* eno1 (ACTI_28410): enolase 1/2/3 [K01689; EC 4.2.1.11]
* ACTI_12310: transcription termination factor Rho [K03628]
* recQ_1 (ACTI_03420): ATP-dependent DNA helicase RecQ [K03654; EC 5.6.2.4]
* ACTI_26050: ATP-dependent DNA helicase RecQ [K03654; EC 5.6.2.4]
* recQ_2 (ACTI_75820): ATP-dependent DNA helicase RecQ [K03654; EC 5.6.2.4]
* dnaK (ACTI_22220): (GenBank) chaperone protein DnaK [K04043]
* groL2 (ACTI_17180): (GenBank) 60 kDa chaperonin 2 [K04077; EC 5.6.1.7]
* groL1 (ACTI_27540): (GenBank) 60 kDa chaperonin 1 [K04077; EC 5.6.1.7]
* cshA (ACTI_42720): ATP-dependent RNA helicase DeaD [K05592; EC 5.6.2.7]
* ACTI_32270: ribonuclease E [K08300; EC 3.1.26.12]
* rnj (ACTI_09650): ribonuclease J [K12574; EC 3.1.-.-]
* rny (ACTI_09400): ribonucrease Y [K18682; EC 3.1.-.-]
